iCAC490 (Fxe/biomodels): Nicotinate and nicotinamide metabolism
Organism: Clostridium acetobutylicum ATCC 824
9 reactions and 5 genes.

1. ATP:NAD+ 2'-phosphotransferase (R00104), EC 2.7.1.23
   ATP + NAD+ -> NADP+ + ADP + 0.93 H+  (cytoplasm)
   Genes: CAC2075

2. N-Ribosylnicotinamide:orthophosphate ribosyltransferase (R02294), EC 2.4.2.1
   1.33 H+ + Nicotinamide + alpha-D-Ribose 1-phosphate <-> Orthophosphate + N-Ribosylnicotinamide  (cytoplasm)
   Genes: CAC2064

3. Nicotinamide ribonucleotide phosphohydrolase (R02323), EC 3.1.3.5
   Orthophosphate + N-Ribosylnicotinamide <-> H2O + 0.32 H+ + Nicotinamide D-ribonucleotide  (cytoplasm)
   Genes: Unassigned

4. ATP:nicotinamide-nucleotide adenylyltransferase (R00137), EC 2.7.7.1, 2.7.7.18
   ATP + 0.48 H+ + Nicotinamide D-ribonucleotide -> NAD+ + Diphosphate  (cytoplasm)
   Genes: CAC1262

5. Nicotinamide-D-ribonucleotide amidohydrolase (R02322), EC 3.5.1.42
   H2O + Nicotinamide D-ribonucleotide <-> NH3 + 0.01 H+ + Nicotinate D-ribonucleotide  (cytoplasm)
   Genes: Unassigned

6. ATP:nicotinamide-nucleotide adenylyltransferase (R03005), EC 2.7.7.1, 2.7.7.18
   ATP + 0.48 H+ + Nicotinate D-ribonucleotide <-> Diphosphate + Deamino-NAD+  (cytoplasm)
   Genes: CAC1262

7. Nicotinate-nucleotide:pyrophosphate phosphoribosyltransferase (R03348), EC 2.4.2.19
   1.62 H+ + 5-Phospho-alpha-D-ribose 1-diphosphate + Pyridine-2,3-dicarboxylate -> CO2 + Diphosphate + Nicotinate D-ribonucleotide  (cytoplasm)
   Genes: CAC1023

8. glycerone phosphate:iminosuccinate alkyltransferase (cyclizing) (R04292)
   2 H2O + Orthophosphate + Pyridine-2,3-dicarboxylate <-> 0.33 H+ + Glycerone phosphate + Iminoaspartate  (cytoplasm)
   Genes: Unassigned

9. monoacylglycerol acylhydrolase (R07293)
   L-Aspartate + 0.03 H+ + Fumarate -> Succinate + Iminoaspartate  (cytoplasm)
   Genes: Unassigned

Genes: CAC2075, CAC1262, CAC2064, Unassigned, CAC1023